Glycine, serine, alanine, and threonine metabolism in Lactobacillus reuteri lpuph
Subsystem of AGORA2 Lactobacillus reuteri lpuph, a genome-scale metabolic model of Lactobacillus reuteri lpuph, version 2.01. It holds 11 reactions and 17 genes.
Reactions are grouped by the subsystem they have in other AGORA2 strains.

- L-aspartate + ATP → 4-Phospho-L-aspartate + ADP in the cytoplasm. aspartate kinase, irreversible, encoded by 863368.3.1642.peg.
- L-Aspartate 4-semialdehyde + NADP+ + phosphate ⇌ 4-Phospho-L-aspartate + H+ + NADPH in the cytoplasm. aspartate-semialdehyde dehydrogenase (EC 1.2.1.11), encoded by 863368.3.1649_2.peg.
- Choline + NAD+ → betaine aldehyde + H+ + NADH in the cytoplasm. choline dehydrogenase (EC 1.1.1.-, 1.1.1.1), encoded by ECQ_RS0102995 or ECQ_RS0105965 or ECQ_RS0106390 or ECQ_RS0102725 or WP_029507463.1 or WP_019253175.1 or WP_003665087.1.
- Hydrogen sulfide + L-serine → L-cysteine + H2O in the cytoplasm. L-Serine hydro-lyase (adding homocysteine), encoded by ECQ_RS0108700.
- S-Aminomethyldihydrolipoylprotein + 5,6,7,8-Tetrahydrofolate → Dihydrolipolprotein + 5,10-Methylenetetrahydrofolate + Ammonium in the cytoplasm. glycine cleavage complex (EC 2.1.2.10), encoded by (ECQ_RS0110090 and unknown gene) or ECQ_RS0108365 or WP_019253975.1.
- Dihydrolipolprotein + NAD+ → H+ + Lipoylprotein + NADH in the cytoplasm. glycine-cleavage complex (EC 1.8.1.4), encoded by (ECQ_RS0110090 and unknown genes and ECQ_RS0110090).
- L-serine + 5,6,7,8-Tetrahydrofolate ⇌ Glycine + H2O + 5,10-Methylenetetrahydrofolate in the cytoplasm. Glycine Hydroxymethyltransferase, Reversible (EC 2.1.2.1), encoded by 863368.3.1513.peg.
- L-homoserine + NAD+ ⇌ L-Aspartate 4-semialdehyde + H+ + NADH in the cytoplasm. homoserine dehydrogenase (NADH) (EC 1.1.1.3), encoded by 863368.3.1532.peg.
- L-homoserine + NADP+ ⇌ L-Aspartate 4-semialdehyde + H+ + NADPH in the cytoplasm. homoserine dehydrogenase (NADPH) (EC 1.1.1.3), encoded by 863368.3.1532.peg.
- ATP + L-homoserine → ADP + H+ + O-phosphonato-L-homoserine(2-) in the cytoplasm. homoserine kinase (EC 2.7.1.39), encoded by 863368.3.1533_6.peg.
- H2O + O-phosphonato-L-homoserine(2-) → phosphate + L-threonine in the cytoplasm. Threonine Synthase (EC 4.2.3.1), encoded by 863368.3.1531.peg.

Genes: 863368.3.1649_2.peg, 863368.3.1642.peg, ECQ_RS0102995, ECQ_RS0105965, ECQ_RS0106390, ECQ_RS0102725, WP_029507463.1, WP_019253175.1, WP_003665087.1, ECQ_RS0108700, ECQ_RS0110090, ECQ_RS0108365, WP_019253975.1, 863368.3.1513.peg, 863368.3.1532.peg, 863368.3.1533_6.peg, 863368.3.1531.peg